filtered-Reactions.tbl (DriesClose/Validation-PaRMMoSaHN), a genome-scale metabolic model of an organism or community that the file does not name: subsystems with one or two reactions (part 1 of 4)

alkylnitronates degradation
- O2 + 2 2-Nitropropane => 2 H+ + 2 Nitrite + 2 Acetone in the cytosol. 2-Nitropropane:oxygen 2-oxidoreductase (EC 1.13.12.16, 1.13.11.32), encoded by MAHDIM_10145.

oleandomycin activation/inactivation
- H2O + ATP => Phosphate + H+ + ADP in the cytosol. ATP phosphohydrolase (protein-secreting) (EC 7.1.2.2, 3.6.3.14), encoded by (MAHDIM_10025 and MAHDIM_10035) or MAHDIM_01930 or MAHDIM_01935 or MAHDIM_02195 or MAHDIM_02200 or MAHDIM_04295 or MAHDIM_04320 or MAHDIM_05785 or MAHDIM_05940 or MAHDIM_07255 or MAHDIM_07260 or MAHDIM_09680 or MAHDIM_09685 or MAHDIM_10005 or MAHDIM_10190.
- H2O [cytosol] + ATP [cytosol] + Puromycin [cytosol] => Phosphate [cytosol] + H+ [cytosol] + ADP [cytosol] + Puromycin [extracellular space]. xenobiotic-transporting ATPase (EC 7.6.2.2, 3.6.3.44), encoded by MAHDIM_01930 or MAHDIM_01935 or MAHDIM_02195 or MAHDIM_02200 or MAHDIM_04320 or MAHDIM_07255 or MAHDIM_07260.

PWY2B4Q-9
- H2O + ATP => Phosphate + H+ + ADP in the cytosol. ATP phosphohydrolase (protein-secreting) (EC 7.1.2.2, 3.6.3.14), encoded by (MAHDIM_10025 and MAHDIM_10035) or MAHDIM_01930 or MAHDIM_01935 or MAHDIM_02195 or MAHDIM_02200 or MAHDIM_04295 or MAHDIM_04320 or MAHDIM_05785 or MAHDIM_05940 or MAHDIM_07255 or MAHDIM_07260 or MAHDIM_09680 or MAHDIM_09685 or MAHDIM_10005 or MAHDIM_10190.
- H2O [cytosol] + ATP [cytosol] + kdo2-lipid a [cytosol] => Phosphate [cytosol] + H+ [cytosol] + ADP [cytosol] + kdo2-lipid a [extracellular space]. ATP phosphohydrolase (lipopolysaccharide-exporting) (EC 7.5.2.5, 3.6.3.39), encoded by MAHDIM_01935 or MAHDIM_04295 or MAHDIM_04320 or MAHDIM_07255.

PWY-8421
- H2O + ATP => Phosphate + H+ + ADP in the cytosol. ATP phosphohydrolase (protein-secreting) (EC 7.1.2.2, 3.6.3.14), encoded by (MAHDIM_10025 and MAHDIM_10035) or MAHDIM_01930 or MAHDIM_01935 or MAHDIM_02195 or MAHDIM_02200 or MAHDIM_04295 or MAHDIM_04320 or MAHDIM_05785 or MAHDIM_05940 or MAHDIM_07255 or MAHDIM_07260 or MAHDIM_09680 or MAHDIM_09685 or MAHDIM_10005 or MAHDIM_10190.
- H2O [cytosol] + ATP [cytosol] + kdo2-lipid a [cytosol] => Phosphate [cytosol] + H+ [cytosol] + ADP [cytosol] + kdo2-lipid a [extracellular space]. ATP phosphohydrolase (lipopolysaccharide-exporting) (EC 7.5.2.5, 3.6.3.39), encoded by MAHDIM_01935 or MAHDIM_04295 or MAHDIM_04320 or MAHDIM_07255.

PWY-8422
- H2O + ATP => Phosphate + H+ + ADP in the cytosol. ATP phosphohydrolase (protein-secreting) (EC 7.1.2.2, 3.6.3.14), encoded by (MAHDIM_10025 and MAHDIM_10035) or MAHDIM_01930 or MAHDIM_01935 or MAHDIM_02195 or MAHDIM_02200 or MAHDIM_04295 or MAHDIM_04320 or MAHDIM_05785 or MAHDIM_05940 or MAHDIM_07255 or MAHDIM_07260 or MAHDIM_09680 or MAHDIM_09685 or MAHDIM_10005 or MAHDIM_10190.
- H2O [cytosol] + ATP [cytosol] + kdo2-lipid a [cytosol] => Phosphate [cytosol] + H+ [cytosol] + ADP [cytosol] + kdo2-lipid a [extracellular space]. ATP phosphohydrolase (lipopolysaccharide-exporting) (EC 7.5.2.5, 3.6.3.39), encoded by MAHDIM_01935 or MAHDIM_04295 or MAHDIM_04320 or MAHDIM_07255.

PWY-8423
- H2O + ATP => Phosphate + H+ + ADP in the cytosol. ATP phosphohydrolase (protein-secreting) (EC 7.1.2.2, 3.6.3.14), encoded by (MAHDIM_10025 and MAHDIM_10035) or MAHDIM_01930 or MAHDIM_01935 or MAHDIM_02195 or MAHDIM_02200 or MAHDIM_04295 or MAHDIM_04320 or MAHDIM_05785 or MAHDIM_05940 or MAHDIM_07255 or MAHDIM_07260 or MAHDIM_09680 or MAHDIM_09685 or MAHDIM_10005 or MAHDIM_10190.
- H2O [cytosol] + ATP [cytosol] + kdo2-lipid a [cytosol] => Phosphate [cytosol] + H+ [cytosol] + ADP [cytosol] + kdo2-lipid a [extracellular space]. ATP phosphohydrolase (lipopolysaccharide-exporting) (EC 7.5.2.5, 3.6.3.39), encoded by MAHDIM_01935 or MAHDIM_04295 or MAHDIM_04320 or MAHDIM_07255.

arsenate detoxification I
- H2O + ATP => Phosphate + H+ + ADP in the cytosol. ATP phosphohydrolase (protein-secreting) (EC 7.1.2.2, 3.6.3.14), encoded by (MAHDIM_10025 and MAHDIM_10035) or MAHDIM_01930 or MAHDIM_01935 or MAHDIM_02195 or MAHDIM_02200 or MAHDIM_04295 or MAHDIM_04320 or MAHDIM_05785 or MAHDIM_05940 or MAHDIM_07255 or MAHDIM_07260 or MAHDIM_09680 or MAHDIM_09685 or MAHDIM_10005 or MAHDIM_10190.
- H2O [cytosol] + ATP [cytosol] + Phosphate [extracellular space] => 2 Phosphate [cytosol] + H+ [cytosol] + ADP [cytosol]. phosphate-transporting ATPase (EC 3.6.3.27, 3.A.1.7.-, 7.3.2.1), encoded by MAHDIM_02140 or MAHDIM_02740 or MAHDIM_05785 or MAHDIM_06625 or MAHDIM_09680 or MAHDIM_09685 or MAHDIM_10005 or MAHDIM_10190 or MAHDIM_12715.

PI-ABC-TRANS
- H2O + ATP => Phosphate + H+ + ADP in the cytosol. ATP phosphohydrolase (protein-secreting) (EC 7.1.2.2, 3.6.3.14), encoded by (MAHDIM_10025 and MAHDIM_10035) or MAHDIM_01930 or MAHDIM_01935 or MAHDIM_02195 or MAHDIM_02200 or MAHDIM_04295 or MAHDIM_04320 or MAHDIM_05785 or MAHDIM_05940 or MAHDIM_07255 or MAHDIM_07260 or MAHDIM_09680 or MAHDIM_09685 or MAHDIM_10005 or MAHDIM_10190.
- H2O [cytosol] + ATP [cytosol] + Phosphate [extracellular space] => 2 Phosphate [cytosol] + H+ [cytosol] + ADP [cytosol]. phosphate-transporting ATPase (EC 3.6.3.27, 3.A.1.7.-, 7.3.2.1), encoded by MAHDIM_02140 or MAHDIM_02740 or MAHDIM_05785 or MAHDIM_06625 or MAHDIM_09680 or MAHDIM_09685 or MAHDIM_10005 or MAHDIM_10190 or MAHDIM_12715.

NA-F0F1ATPSYN
- H2O + ATP => Phosphate + H+ + ADP in the cytosol. ATP phosphohydrolase (protein-secreting) (EC 7.1.2.2, 3.6.3.14), encoded by (MAHDIM_10025 and MAHDIM_10035) or MAHDIM_01930 or MAHDIM_01935 or MAHDIM_02195 or MAHDIM_02200 or MAHDIM_04295 or MAHDIM_04320 or MAHDIM_05785 or MAHDIM_05940 or MAHDIM_07255 or MAHDIM_07260 or MAHDIM_09680 or MAHDIM_09685 or MAHDIM_10005 or MAHDIM_10190.
- Phosphate [cytosol] + H+ [cytosol] + ADP [cytosol] + 4 Na+ [extracellular space] => H2O [cytosol] + ATP [cytosol] + 4 Na+ [cytosol]. Na+ F1FO ATP synthase (EC 7.2.2.1, 3.6.3.15), encoded by MAHDIM_10025 and MAHDIM_10035.

L-glutamate biosynthesis IV
- NAD + 2 L-Glutamate <=> H+ + NADH + 2-Oxoglutarate + L-Glutamine in the cytosol. L-glutamate:NAD+ oxidoreductase (transaminating) (EC 1.4.1.14), encoded by MAHDIM_07320 and MAHDIM_07325.

L-glutamine degradation II
- H+ + 2-Oxoglutarate + L-Glutamine + NADPH => 2 L-Glutamate + NADP in the cytosol. L-Glutamate:NADP+ oxidoreductase (transaminating) (EC 1.4.1.13, 2.6.1.53), encoded by MAHDIM_07320 and MAHDIM_07325.

NAD biosynthesis from 2-amino-3-carboxymuconate semialdehyde
- ATP + Nicotinamide ribonucleotide <=> PPi + NAD in the cytosol. ATP:nicotinamide-nucleotide adenylyltransferase (EC 2.7.7.18), encoded by MAHDIM_06300.
- ATP + Nicotinate ribonucleotide <=> PPi + Deamido-NAD in the cytosol. ATP:nicotinamide-nucleotide adenylyltransferase (EC 2.7.7.18), encoded by MAHDIM_06300.

guadinomine B biosynthesis
- H2O + CO2 + 2 ATP + NH3 => Phosphate + 3 H+ + 2 ADP + Carbamoylphosphate in the cytosol. Carbon-dioxide:ammonia ligase (ADP-forming,carbamate-phosphorylating) (EC 6.3.4.16, 2.7.2.5), encoded by MAHDIM_07725.

flavin biosynthesis IV (mammalian)
- Riboflavin + ATP => H+ + ADP + FMN in the cytosol. ATP:riboflavin 5'-phosphotransferase (EC 2.7.1.26), encoded by MAHDIM_06435.
- ATP + FMN <=> PPi + FAD in the cytosol. ATP:FMN adenylyltransferase (EC 2.7.7.2), encoded by MAHDIM_06435.

L-methionine degradation I (to L-homocysteine)
- H2O + ATP + L-Methionine => PPi + Phosphate + H+ + S-Adenosyl-L-methionine in the cytosol. ATP:L-methionine S-adenosyltransferase (EC 2.5.1.6, 2.4.2.13), encoded by MAHDIM_11030.
- H2O + ATP + Selenomethionine => PPi + Phosphate + H+ + Se-Adenosylselenomethionine in the cytosol. ATP:L-selenomethione S-adenosyltransferase (EC 2.5.1.6, 2.4.2.13), encoded by MAHDIM_11030.

2'-deoxymugineic acid phytosiderophore biosynthesis
- H2O + ATP + L-Methionine => PPi + Phosphate + H+ + S-Adenosyl-L-methionine in the cytosol. ATP:L-methionine S-adenosyltransferase (EC 2.5.1.6, 2.4.2.13), encoded by MAHDIM_11030.
- H2O + ATP + Selenomethionine => PPi + Phosphate + H+ + Se-Adenosylselenomethionine in the cytosol. ATP:L-selenomethione S-adenosyltransferase (EC 2.5.1.6, 2.4.2.13), encoded by MAHDIM_11030.

S-adenosyl-L-methionine biosynthesis
- H2O + ATP + L-Methionine => PPi + Phosphate + H+ + S-Adenosyl-L-methionine in the cytosol. ATP:L-methionine S-adenosyltransferase (EC 2.5.1.6, 2.4.2.13), encoded by MAHDIM_11030.
- H2O + ATP + Selenomethionine => PPi + Phosphate + H+ + Se-Adenosylselenomethionine in the cytosol. ATP:L-selenomethione S-adenosyltransferase (EC 2.5.1.6, 2.4.2.13), encoded by MAHDIM_11030.

adenine and adenosine salvage VI
- ATP + Adenosine => H+ + ADP + AMP in the cytosol. ATP:adenosine 5'-phosphotransferase (EC 2.7.1.74), no gene assigned.

SO4ASSIM-PWY2
- H2O + Adenosine 3-5-bisphosphate => Phosphate + AMP in the cytosol. Adenosine 3',5'-bisphosphate 3'-phosphohydrolase (EC 3.1.3.7), encoded by MAHDIM_04425.
- H2O + 3-phosphoadenylylsulfate => Phosphate + APS in the cytosol. 3'-Phospho-5'-adenylyl sulfate 3'-phosphohydrolase (EC 3.1.3.7), encoded by MAHDIM_04425.

acetyl-CoA biosynthesis II (NADP-dependent pyruvate dehydrogenase)
- Pyruvate + NADP + CoA => CO2 + NADPH + Acetyl-CoA in the cytosol. pyruvate:NADP+ 2-oxidoreductase (CoA-acetylating) (EC 1.2.1.51), encoded by MAHDIM_02745.

reductive monocarboxylic acid cycle
- Pyruvate + CoA => Acetyl-CoA + Formate in the cytosol. Acetyl-CoA:formate C-acetyltransferase (EC 2.3.1.54), encoded by MAHDIM_03740.
- CoA + 2-Oxobutyrate => Formate + Propionyl-CoA in the cytosol. propanoyl-CoA:formate C-propanoyltransferase (EC 2.3.1.54), encoded by MAHDIM_03740.

L-carnitine degradation III
- NAD + L-Malate => CO2 + Pyruvate + NADH in the cytosol. (S)-malate:NAD+ oxidoreductase (decarboxylating) (EC 1.1.1.38), encoded by MAHDIM_05675.
- H+ + Oxaloacetate => CO2 + Pyruvate in the cytosol. oxaloacetate carboxy-lyase (pyruvate-forming) (EC 1.1.1.38), encoded by MAHDIM_03765 or MAHDIM_05675.

chitin degradation to ethanol
- NAD + L-Malate => CO2 + Pyruvate + NADH in the cytosol. (S)-malate:NAD+ oxidoreductase (decarboxylating) (EC 1.1.1.38), encoded by MAHDIM_05675.
- H+ + Oxaloacetate => CO2 + Pyruvate in the cytosol. oxaloacetate carboxy-lyase (pyruvate-forming) (EC 1.1.1.38), encoded by MAHDIM_03765 or MAHDIM_05675.

L-malate degradation II
- NAD + L-Malate => CO2 + Pyruvate + NADH in the cytosol. (S)-malate:NAD+ oxidoreductase (decarboxylating) (EC 1.1.1.38), encoded by MAHDIM_05675.
- H+ + Oxaloacetate => CO2 + Pyruvate in the cytosol. oxaloacetate carboxy-lyase (pyruvate-forming) (EC 1.1.1.38), encoded by MAHDIM_03765 or MAHDIM_05675.

D-malate degradation
- NAD + D-Malate => CO2 + Pyruvate + NADH in the cytosol. (R)-Malate:NAD+ oxidoreductase (decarboxylating) (EC 1.1.1.83), encoded by MAHDIM_06870.

gentisate degradation II
- NAD + D-Malate => CO2 + Pyruvate + NADH in the cytosol. (R)-Malate:NAD+ oxidoreductase (decarboxylating) (EC 1.1.1.83), encoded by MAHDIM_06870.
- D-Malate <=> H2O + Maleate in the cytosol. (R)-Malate hydro-lyase (EC 4.2.1.31), encoded by MAHDIM_06875 and (MAHDIM_06880 or MAHDIM_06885).

methylgallate degradation
- H+ + Oxaloacetate => CO2 + Pyruvate in the cytosol. oxaloacetate carboxy-lyase (pyruvate-forming) (EC 1.1.1.38), encoded by MAHDIM_03765 or MAHDIM_05675.

protocatechuate degradation I (meta-cleavage pathway)
- H+ + Oxaloacetate => CO2 + Pyruvate in the cytosol. oxaloacetate carboxy-lyase (pyruvate-forming) (EC 1.1.1.38), encoded by MAHDIM_03765 or MAHDIM_05675.

hypoglycin biosynthesis
- L-Serine => Pyruvate + NH3 in the cytosol. L-serine ammonia-lyase (EC 4.3.1.19, 4.2.1.16), encoded by MAHDIM_04865 and MAHDIM_04870.
- L-Threonine => NH3 + 2-Oxobutyrate in the cytosol. L-threonine ammonia-lyase (2-oxobutanoate-forming) (EC 4.3.1.19, 4.2.1.16), encoded by MAHDIM_06910.

sulfoacetaldehyde degradation I
- Phosphate + Acetyl-CoA <=> CoA + Acetylphosphate in the cytosol. acetyl-CoA:phosphate acetyltransferase (EC 2.3.1.8), encoded by MAHDIM_09350.
- Phosphate + Sulfoacetaldehyde => Acetylphosphate + Sulfite in the cytosol. acetyl-phosphate:sulfite S-acetyltransferase (acyl-phosphate hydrolysing, 2-oxoethyl-forming) (EC 2.3.3.15, 4.4.1.12), encoded by MAHDIM_06895 or MAHDIM_11745.

sulfolactate degradation II
- Phosphate + Acetyl-CoA <=> CoA + Acetylphosphate in the cytosol. acetyl-CoA:phosphate acetyltransferase (EC 2.3.1.8), encoded by MAHDIM_09350.
- Phosphate + Sulfoacetaldehyde => Acetylphosphate + Sulfite in the cytosol. acetyl-phosphate:sulfite S-acetyltransferase (acyl-phosphate hydrolysing, 2-oxoethyl-forming) (EC 2.3.3.15, 4.4.1.12), encoded by MAHDIM_06895 or MAHDIM_11745.

methanogenesis from acetate
- Phosphate + Acetyl-CoA <=> CoA + Acetylphosphate in the cytosol. acetyl-CoA:phosphate acetyltransferase (EC 2.3.1.8), encoded by MAHDIM_09350.
- ATP + Acetate <=> ADP + Acetylphosphate in the cytosol. ATP:acetate phosphotransferase (EC 2.7.2.1), encoded by MAHDIM_11590 or MAHDIM_11595.

gallate degradation III (anaerobic)
- Phosphate + Acetyl-CoA <=> CoA + Acetylphosphate in the cytosol. acetyl-CoA:phosphate acetyltransferase (EC 2.3.1.8), encoded by MAHDIM_09350.
- ATP + Acetate <=> ADP + Acetylphosphate in the cytosol. ATP:acetate phosphotransferase (EC 2.7.2.1), encoded by MAHDIM_11590 or MAHDIM_11595.

acetate and ATP formation from acetyl-CoA I
- Phosphate + Acetyl-CoA <=> CoA + Acetylphosphate in the cytosol. acetyl-CoA:phosphate acetyltransferase (EC 2.3.1.8), encoded by MAHDIM_09350.
- ATP + Acetate <=> ADP + Acetylphosphate in the cytosol. ATP:acetate phosphotransferase (EC 2.7.2.1), encoded by MAHDIM_11590 or MAHDIM_11595.

pyruvate fermentation to acetate II
- Phosphate + Acetyl-CoA <=> CoA + Acetylphosphate in the cytosol. acetyl-CoA:phosphate acetyltransferase (EC 2.3.1.8), encoded by MAHDIM_09350.
- ATP + Acetate <=> ADP + Acetylphosphate in the cytosol. ATP:acetate phosphotransferase (EC 2.7.2.1), encoded by MAHDIM_11590 or MAHDIM_11595.

pyruvate fermentation to hexanol (engineered)
- 2 Acetyl-CoA <=> CoA + Acetoacetyl-CoA in the cytosol. Acetyl-CoA:acetyl-CoA C-acetyltransferase (EC 2.3.1.16, 2.3.1.9), encoded by MAHDIM_08525 or MAHDIM_10125.
- Acetyl-CoA + Butyryl-CoA <=> CoA + 3-Oxohexanoyl-CoA in the cytosol. butanoyl-CoA:acetyl-CoA C-butanoyltransferase (EC 2.3.1.9, 2.3.1.16), encoded by MAHDIM_08525 or MAHDIM_10125.

acetoacetate degradation (to acetyl CoA)
- 2 Acetyl-CoA <=> CoA + Acetoacetyl-CoA in the cytosol. Acetyl-CoA:acetyl-CoA C-acetyltransferase (EC 2.3.1.16, 2.3.1.9), encoded by MAHDIM_08525 or MAHDIM_10125.
- Acetyl-CoA + Butyryl-CoA <=> CoA + 3-Oxohexanoyl-CoA in the cytosol. butanoyl-CoA:acetyl-CoA C-butanoyltransferase (EC 2.3.1.9, 2.3.1.16), encoded by MAHDIM_08525 or MAHDIM_10125.

pyruvate fermentation to butanoate
- 2 Acetyl-CoA <=> CoA + Acetoacetyl-CoA in the cytosol. Acetyl-CoA:acetyl-CoA C-acetyltransferase (EC 2.3.1.16, 2.3.1.9), encoded by MAHDIM_08525 or MAHDIM_10125.
- Acetyl-CoA + Butyryl-CoA <=> CoA + 3-Oxohexanoyl-CoA in the cytosol. butanoyl-CoA:acetyl-CoA C-butanoyltransferase (EC 2.3.1.9, 2.3.1.16), encoded by MAHDIM_08525 or MAHDIM_10125.

L-glutamate degradation V (via hydroxyglutarate)
- 2 Acetyl-CoA <=> CoA + Acetoacetyl-CoA in the cytosol. Acetyl-CoA:acetyl-CoA C-acetyltransferase (EC 2.3.1.16, 2.3.1.9), encoded by MAHDIM_08525 or MAHDIM_10125.
- Acetyl-CoA + Butyryl-CoA <=> CoA + 3-Oxohexanoyl-CoA in the cytosol. butanoyl-CoA:acetyl-CoA C-butanoyltransferase (EC 2.3.1.9, 2.3.1.16), encoded by MAHDIM_08525 or MAHDIM_10125.

glutaryl-CoA degradation
- 2 Acetyl-CoA <=> CoA + Acetoacetyl-CoA in the cytosol. Acetyl-CoA:acetyl-CoA C-acetyltransferase (EC 2.3.1.16, 2.3.1.9), encoded by MAHDIM_08525 or MAHDIM_10125.
- Acetyl-CoA + Butyryl-CoA <=> CoA + 3-Oxohexanoyl-CoA in the cytosol. butanoyl-CoA:acetyl-CoA C-butanoyltransferase (EC 2.3.1.9, 2.3.1.16), encoded by MAHDIM_08525 or MAHDIM_10125.

pyruvate fermentation to acetone
- 2 Acetyl-CoA <=> CoA + Acetoacetyl-CoA in the cytosol. Acetyl-CoA:acetyl-CoA C-acetyltransferase (EC 2.3.1.16, 2.3.1.9), encoded by MAHDIM_08525 or MAHDIM_10125.
- Acetyl-CoA + Butyryl-CoA <=> CoA + 3-Oxohexanoyl-CoA in the cytosol. butanoyl-CoA:acetyl-CoA C-butanoyltransferase (EC 2.3.1.9, 2.3.1.16), encoded by MAHDIM_08525 or MAHDIM_10125.

ketolysis
- 2 Acetyl-CoA <=> CoA + Acetoacetyl-CoA in the cytosol. Acetyl-CoA:acetyl-CoA C-acetyltransferase (EC 2.3.1.16, 2.3.1.9), encoded by MAHDIM_08525 or MAHDIM_10125.
- Acetyl-CoA + Butyryl-CoA <=> CoA + 3-Oxohexanoyl-CoA in the cytosol. butanoyl-CoA:acetyl-CoA C-butanoyltransferase (EC 2.3.1.9, 2.3.1.16), encoded by MAHDIM_08525 or MAHDIM_10125.

isopropanol biosynthesis (engineered)
- 2 Acetyl-CoA <=> CoA + Acetoacetyl-CoA in the cytosol. Acetyl-CoA:acetyl-CoA C-acetyltransferase (EC 2.3.1.16, 2.3.1.9), encoded by MAHDIM_08525 or MAHDIM_10125.
- Acetyl-CoA + Butyryl-CoA <=> CoA + 3-Oxohexanoyl-CoA in the cytosol. butanoyl-CoA:acetyl-CoA C-butanoyltransferase (EC 2.3.1.9, 2.3.1.16), encoded by MAHDIM_08525 or MAHDIM_10125.

2-methylpropene degradation
- 2 Acetyl-CoA <=> CoA + Acetoacetyl-CoA in the cytosol. Acetyl-CoA:acetyl-CoA C-acetyltransferase (EC 2.3.1.16, 2.3.1.9), encoded by MAHDIM_08525 or MAHDIM_10125.
- Acetyl-CoA + Butyryl-CoA <=> CoA + 3-Oxohexanoyl-CoA in the cytosol. butanoyl-CoA:acetyl-CoA C-butanoyltransferase (EC 2.3.1.9, 2.3.1.16), encoded by MAHDIM_08525 or MAHDIM_10125.

methyl tert-butyl ether degradation
- 2 Acetyl-CoA <=> CoA + Acetoacetyl-CoA in the cytosol. Acetyl-CoA:acetyl-CoA C-acetyltransferase (EC 2.3.1.16, 2.3.1.9), encoded by MAHDIM_08525 or MAHDIM_10125.
- Acetyl-CoA + Butyryl-CoA <=> CoA + 3-Oxohexanoyl-CoA in the cytosol. butanoyl-CoA:acetyl-CoA C-butanoyltransferase (EC 2.3.1.9, 2.3.1.16), encoded by MAHDIM_08525 or MAHDIM_10125.

L-glutamate biosynthesis III
- H2O + L-Glutamate + NADP <=> H+ + 2-Oxoglutarate + NADPH + NH3 in the cytosol. L-Glutamate:NADP+ oxidoreductase (deaminating) (EC 1.4.1.4), encoded by MAHDIM_07320 and MAHDIM_07325.

L-glutamine degradation I
- H2O + L-Glutamine => L-Glutamate + NH3 in the cytosol. L-Glutamine amidohydrolase (EC 3.5.1.38, 3.5.1.2), encoded by MAHDIM_06835 and MAHDIM_08320.
- H2O + D-Glutamine => NH3 + D-Glutamate in the cytosol. D-Glutamine amidohydrolase (EC 3.5.1.38, 3.5.1.2), encoded by MAHDIM_06835 and MAHDIM_08320.

L-glutamate biosynthesis I
- H2O + L-Glutamine => L-Glutamate + NH3 in the cytosol. L-Glutamine amidohydrolase (EC 3.5.1.38, 3.5.1.2), encoded by MAHDIM_06835 and MAHDIM_08320.
- H2O + D-Glutamine => NH3 + D-Glutamate in the cytosol. D-Glutamine amidohydrolase (EC 3.5.1.38, 3.5.1.2), encoded by MAHDIM_06835 and MAHDIM_08320.

L-alanine degradation II (to D-lactate)
- 2-Oxoglutarate + L-Alanine <=> Pyruvate + L-Glutamate in the cytosol. L-Alanine:2-oxoglutarate aminotransferase (EC 2.6.1.2), encoded by MAHDIM_01400.

L-alanine degradation III
- 2-Oxoglutarate + L-Alanine <=> Pyruvate + L-Glutamate in the cytosol. L-Alanine:2-oxoglutarate aminotransferase (EC 2.6.1.2), encoded by MAHDIM_01400.

L-alanine biosynthesis II
- 2-Oxoglutarate + L-Alanine <=> Pyruvate + L-Glutamate in the cytosol. L-Alanine:2-oxoglutarate aminotransferase (EC 2.6.1.2), encoded by MAHDIM_01400.

PWY-8189
- 2-Oxoglutarate + L-Alanine <=> Pyruvate + L-Glutamate in the cytosol. L-Alanine:2-oxoglutarate aminotransferase (EC 2.6.1.2), encoded by MAHDIM_01400.

FeMo cofactor biosynthesis
- H+ + CoA + Homocitrate <=> H2O + 2-Oxoglutarate + Acetyl-CoA in the cytosol. acetyl-CoA:2-oxoglutarate C-acetyltransferase (thioester-hydrolysing, carboxymethyl forming) (EC 2.3.3.14, 4.1.3.21), no gene assigned.

oxalate degradation IV
- 2 H+ + O2 + Oxalate => 2 CO2 + H2O2 in the cytosol. oxalate:oxygen oxidoreductase (EC 1.2.3.4), encoded by MAHDIM_10025.

ethylene biosynthesis III (microbes)
- 2 H+ + 2 O2- => O2 + H2O2 in the cytosol. Superoxide:superoxide oxidoreductase (EC 1.15.1.1), encoded by MAHDIM_02670.
- L-Methionine + 2-Oxo acid <=> H+ + 4-methylthio 2-oxobutyrate + L-Amino acid in the cytosol. L-methionine:2-oxo-acid aminotransferase (EC 2.6.1.88), encoded by MAHDIM_00625.

superoxide radicals degradation
- 2 H+ + 2 O2- => O2 + H2O2 in the cytosol. Superoxide:superoxide oxidoreductase (EC 1.15.1.1), encoded by MAHDIM_02670.

UDP-alpha-D-glucose biosynthesis I
- UTP + Glucose-1-phosphate <=> PPi + UDP-glucose in the cytosol. UTP:alpha-D-glucose-1-phosphate uridylyltransferase (EC 2.7.7.64, 2.7.7.9), encoded by MAHDIM_07615.

purine nucleobases degradation I (anaerobic)
- ATP + Acetate <=> ADP + Acetylphosphate in the cytosol. ATP:acetate phosphotransferase (EC 2.7.2.1), encoded by MAHDIM_11590 or MAHDIM_11595.
- H2O + 5-10-Methenyltetrahydrofolate <=> H+ + 10-Formyltetrahydrofolate in the cytosol. 5,10-Methenyltetrahydrofolate 5-hydrolase(decyclizing) (EC 3.5.4.9), encoded by MAHDIM_05015.

glycine degradation (Stickland reaction)
- ATP + Acetate <=> ADP + Acetylphosphate in the cytosol. ATP:acetate phosphotransferase (EC 2.7.2.1), encoded by MAHDIM_11590 or MAHDIM_11595.

incomplete reductive TCA cycle
- Pyruvate + ATP + H2CO3 => Phosphate + H+ + ADP + Oxaloacetate in the cytosol. Pyruvate:carbon-dioxide ligase (ADP-forming) (EC 6.4.1.1), encoded by MAHDIM_03765.

glycine betaine biosynthesis IV (from glycine)
- S-Adenosyl-L-methionine + Glycine <=> H+ + S-Adenosyl-homocysteine + Sarcosine in the cytosol. S-Adenosyl-L-methionine:glycine N-methyltransferase (EC 2.1.1.20), encoded by MAHDIM_01780.

glycine biosynthesis III
- Glyoxalate + L-Alanine => Pyruvate + Glycine in the cytosol. L-Alanine:glyoxylate aminotransferase (EC 2.6.1.44), encoded by MAHDIM_02840 or MAHDIM_04745.

L-alanine degradation I
- L-Alanine <=> D-Alanine in the cytosol. alanine racemase (EC 5.1.1.10, 5.1.1.1), encoded by MAHDIM_04945.

ansatrienin biosynthesis
- L-Alanine <=> D-Alanine in the cytosol. alanine racemase (EC 5.1.1.10, 5.1.1.1), encoded by MAHDIM_04945.

PWY-8072
- L-Alanine <=> D-Alanine in the cytosol. alanine racemase (EC 5.1.1.10, 5.1.1.1), encoded by MAHDIM_04945.

UDP-N-acetyl-D-galactosamine biosynthesis I
- UDP-N-acetylglucosamine <=> UDP-N-acetyl-D-galactosamine in the cytosol. UDP-N-acetyl-D-glucosamine 4-epimerase (EC 5.1.3.2), encoded by MAHDIM_01670 or MAHDIM_11410.

teichuronic acid biosynthesis (B. subtilis 168)
- UDP-N-acetylglucosamine <=> UDP-N-acetyl-D-galactosamine in the cytosol. UDP-N-acetyl-D-glucosamine 4-epimerase (EC 5.1.3.2), encoded by MAHDIM_01670 or MAHDIM_11410.

3-dehydroquinate biosynthesis II (archaea)
- ATP + L-Aspartate <=> ADP + 4-Phospho-L-aspartate in the cytosol. ATP:L-aspartate 4-phosphotransferase (EC 2.7.2.4), encoded by MAHDIM_04450.
- Phosphate + NADP + L-Aspartate4-semialdehyde <=> H+ + NADPH + 4-Phospho-L-aspartate in the cytosol. L-Aspartate-4-semialdehyde:NADP+ oxidoreductase (phosphorylating) (EC 1.2.1.11), encoded by MAHDIM_09135.

spermidine biosynthesis II
- ATP + L-Aspartate <=> ADP + 4-Phospho-L-aspartate in the cytosol. ATP:L-aspartate 4-phosphotransferase (EC 2.7.2.4), encoded by MAHDIM_04450.
- Phosphate + NADP + L-Aspartate4-semialdehyde <=> H+ + NADPH + 4-Phospho-L-aspartate in the cytosol. L-Aspartate-4-semialdehyde:NADP+ oxidoreductase (phosphorylating) (EC 1.2.1.11), encoded by MAHDIM_09135.

grixazone biosynthesis
- ATP + L-Aspartate <=> ADP + 4-Phospho-L-aspartate in the cytosol. ATP:L-aspartate 4-phosphotransferase (EC 2.7.2.4), encoded by MAHDIM_04450.
- Phosphate + NADP + L-Aspartate4-semialdehyde <=> H+ + NADPH + 4-Phospho-L-aspartate in the cytosol. L-Aspartate-4-semialdehyde:NADP+ oxidoreductase (phosphorylating) (EC 1.2.1.11), encoded by MAHDIM_09135.

L-methionine biosynthesis IV
- ATP + L-Aspartate <=> ADP + 4-Phospho-L-aspartate in the cytosol. ATP:L-aspartate 4-phosphotransferase (EC 2.7.2.4), encoded by MAHDIM_04450.
- Phosphate + NADP + L-Aspartate4-semialdehyde <=> H+ + NADPH + 4-Phospho-L-aspartate in the cytosol. L-Aspartate-4-semialdehyde:NADP+ oxidoreductase (phosphorylating) (EC 1.2.1.11), encoded by MAHDIM_09135.

cremeomycin biosynthesis
- ATP + L-Aspartate <=> ADP + 4-Phospho-L-aspartate in the cytosol. ATP:L-aspartate 4-phosphotransferase (EC 2.7.2.4), encoded by MAHDIM_04450.
- Phosphate + NADP + L-Aspartate4-semialdehyde <=> H+ + NADPH + 4-Phospho-L-aspartate in the cytosol. L-Aspartate-4-semialdehyde:NADP+ oxidoreductase (phosphorylating) (EC 1.2.1.11), encoded by MAHDIM_09135.

PWY-6559-2
- ATP + L-Aspartate <=> ADP + 4-Phospho-L-aspartate in the cytosol. ATP:L-aspartate 4-phosphotransferase (EC 2.7.2.4), encoded by MAHDIM_04450.
- Phosphate + NADP + L-Aspartate4-semialdehyde <=> H+ + NADPH + 4-Phospho-L-aspartate in the cytosol. L-Aspartate-4-semialdehyde:NADP+ oxidoreductase (phosphorylating) (EC 1.2.1.11), encoded by MAHDIM_09135.

L-asparagine biosynthesis I
- ATP + NH3 + L-Aspartate => PPi + 2 H+ + AMP + L-Asparagine in the cytosol. L-Aspartate:ammonia ligase (AMP-forming) (EC 6.3.5.4), encoded by MAHDIM_12625.
- H2O + ATP + L-Glutamine + L-Aspartate => PPi + 2 H+ + L-Glutamate + AMP + L-Asparagine in the cytosol. L-aspartate:L-glutamine amido-ligase (AMP-forming) (EC 6.3.5.4), encoded by MAHDIM_12625.

L-asparagine degradation I
- H2O + L-Asparagine => NH3 + L-Aspartate in the cytosol. L-Asparagine amidohydrolase (EC 3.5.1.38, 3.5.1.1), encoded by MAHDIM_04430.

PWY-8402
- H2O + L-Asparagine => NH3 + L-Aspartate in the cytosol. L-Asparagine amidohydrolase (EC 3.5.1.38, 3.5.1.1), encoded by MAHDIM_04430.

CMP phosphorylation
- H+ + ATP + CMP => ADP + CDP in the cytosol. ATP:CMP phosphotransferase (EC 2.7.4.22, 2.7.4.14, 2.7.4.5), encoded by MAHDIM_09620 or MAHDIM_11580.
- H+ + ATP + dCMP <=> ADP + dCDP in the cytosol. ATP:dCMP phosphotransferase (EC 2.7.4.22, 2.7.4.14, 2.7.4.5), encoded by MAHDIM_09620 or MAHDIM_11580.

5,6-dimethylbenzimidazole biosynthesis I (aerobic)
- Riboflavin + ATP => H+ + ADP + FMN in the cytosol. ATP:riboflavin 5'-phosphotransferase (EC 2.7.1.26), encoded by MAHDIM_06435.

roseoflavin biosynthesis
- Riboflavin + ATP => H+ + ADP + FMN in the cytosol. ATP:riboflavin 5'-phosphotransferase (EC 2.7.1.26), encoded by MAHDIM_06435.

L-ornithine degradation II (Stickland reaction)
- H2O + L-Arginine => Citrulline + NH3 in the cytosol. L-Arginine iminohydrolase (EC 3.5.3.6), encoded by MAHDIM_11705.
- Carbamoylphosphate + Ornithine => Phosphate + H+ + Citrulline in the cytosol. Carbamoyl-phosphate:L-ornithine carbamoyltransferase (EC 2.1.3.3), encoded by MAHDIM_04755 or MAHDIM_09605 or MAHDIM_11700.

PWY-8187
- H2O + L-Arginine => Citrulline + NH3 in the cytosol. L-Arginine iminohydrolase (EC 3.5.3.6), encoded by MAHDIM_11705.
- Carbamoylphosphate + Ornithine => Phosphate + H+ + Citrulline in the cytosol. Carbamoyl-phosphate:L-ornithine carbamoyltransferase (EC 2.1.3.3), encoded by MAHDIM_04755 or MAHDIM_09605 or MAHDIM_11700.

PWY4
- H2O + L-Arginine => Citrulline + NH3 in the cytosol. L-Arginine iminohydrolase (EC 3.5.3.6), encoded by MAHDIM_11705.

UTP and CTP dephosphorylation II
- ATP + NH3 + UTP => Phosphate + 2 H+ + ADP + CTP in the cytosol. UTP:ammonia ligase(ADP-forming) (EC 6.3.4.2), encoded by MAHDIM_02845.
- H2O + ATP + L-Glutamine + UTP => Phosphate + 2 H+ + ADP + L-Glutamate + CTP in the cytosol. UTP:L-glutamine amido-ligase (ADP-forming) (EC 6.3.4.2), encoded by MAHDIM_02845.

L-serine biosynthesis II
- Pyruvate + L-Serine <=> L-Alanine + Hydroxypyruvate in the cytosol. L-Serine:pyruvate aminotransferase (EC 2.6.1.51), encoded by MAHDIM_02840.
- Glyoxalate + L-Serine <=> Glycine + Hydroxypyruvate in the cytosol. L-Serine:glyoxylate aminotransferase (EC 2.6.1.45), encoded by MAHDIM_02840.

N-3-oxalyl-L-2,3-diaminopropanoate biosynthesis
- Acetyl-CoA + L-Serine => CoA + O-Acetyl-L-serine in the cytosol. acetyl-CoA:L-serine O-acetyltransferase (EC 2.3.1.30), encoded by MAHDIM_10780.
- Oxalyl-CoA + L-2,3-Diaminopropionate => H+ + CoA + N3-Oxalyl-L-2,3-diaminopropanoate in the cytosol. Oxalyl-CoA:L-2,3-diaminopropanoate N3-oxalyltransferase (EC 2.3.1.58), encoded by MAHDIM_02975 or MAHDIM_04660.

D-cycloserine biosynthesis
- Acetyl-CoA + L-Serine => CoA + O-Acetyl-L-serine in the cytosol. acetyl-CoA:L-serine O-acetyltransferase (EC 2.3.1.30), encoded by MAHDIM_10780.

L-cysteine biosynthesis VII (from S-sulfo-L-cysteine)
- Acetyl-CoA + L-Serine => CoA + O-Acetyl-L-serine in the cytosol. acetyl-CoA:L-serine O-acetyltransferase (EC 2.3.1.30), encoded by MAHDIM_10780.

(S)-reticuline biosynthesis I
- 2-Oxoglutarate + L-Tryptophan <=> L-Glutamate + Indolepyruvate in the cytosol. L-Tryptophan:2-oxoglutarate aminotransferase (EC 2.6.1.1, 2.6.1.57, 2.6.1.27), encoded by MAHDIM_00625 or MAHDIM_01400 or MAHDIM_10410.
- 2-Oxoglutarate + 5-Hydroxy-L-tryptophan <=> L-Glutamate + 5-Hydroxyindolepyruvate in the cytosol. 5-Hydroxy-L-tryptophan:2-oxoglutarate aminotransferase (EC 2.6.1.1, 2.6.1.57, 2.6.1.27), encoded by MAHDIM_00625 or MAHDIM_01400 or MAHDIM_10410.

L-tryptophan degradation VIII (to tryptophol)
- 2-Oxoglutarate + L-Tryptophan <=> L-Glutamate + Indolepyruvate in the cytosol. L-Tryptophan:2-oxoglutarate aminotransferase (EC 2.6.1.1, 2.6.1.57, 2.6.1.27), encoded by MAHDIM_00625 or MAHDIM_01400 or MAHDIM_10410.
- 2-Oxoglutarate + 5-Hydroxy-L-tryptophan <=> L-Glutamate + 5-Hydroxyindolepyruvate in the cytosol. 5-Hydroxy-L-tryptophan:2-oxoglutarate aminotransferase (EC 2.6.1.1, 2.6.1.57, 2.6.1.27), encoded by MAHDIM_00625 or MAHDIM_01400 or MAHDIM_10410.

L-tyrosine degradation II
- 2-Oxoglutarate + L-Tryptophan <=> L-Glutamate + Indolepyruvate in the cytosol. L-Tryptophan:2-oxoglutarate aminotransferase (EC 2.6.1.1, 2.6.1.57, 2.6.1.27), encoded by MAHDIM_00625 or MAHDIM_01400 or MAHDIM_10410.
- 2-Oxoglutarate + 5-Hydroxy-L-tryptophan <=> L-Glutamate + 5-Hydroxyindolepyruvate in the cytosol. 5-Hydroxy-L-tryptophan:2-oxoglutarate aminotransferase (EC 2.6.1.1, 2.6.1.57, 2.6.1.27), encoded by MAHDIM_00625 or MAHDIM_01400 or MAHDIM_10410.

4-hydroxybenzoate biosynthesis I (eukaryotes)
- 2-Oxoglutarate + L-Tryptophan <=> L-Glutamate + Indolepyruvate in the cytosol. L-Tryptophan:2-oxoglutarate aminotransferase (EC 2.6.1.1, 2.6.1.57, 2.6.1.27), encoded by MAHDIM_00625 or MAHDIM_01400 or MAHDIM_10410.
- 2-Oxoglutarate + 5-Hydroxy-L-tryptophan <=> L-Glutamate + 5-Hydroxyindolepyruvate in the cytosol. 5-Hydroxy-L-tryptophan:2-oxoglutarate aminotransferase (EC 2.6.1.1, 2.6.1.57, 2.6.1.27), encoded by MAHDIM_00625 or MAHDIM_01400 or MAHDIM_10410.